One subsystem of KBase model GCF_000789395.1, a genome-scale metabolic model of Clostridium baratii str. Sullivan: 11 reactions and 9 genes.
The model file names no subsystems; reactions are grouped by the subsystem or pathway that their identifiers have in BiGG, VMH, KEGG or MetaCyc, so a group may be only a fragment of its pathway.

1. Acetyl-L,L-diaminopimelate aminotransferase, EC 2.6.1.-
   2-Oxoglutarate + N-acetyl-LL-2,6-diaminopimelate <=> L-Glutamate + L-2-Acetamido-6-oxopimelate  (cytosol)
   Genes: U729_RS14290
   KEGG R04467

2. Acetyl-CoA:L-2,3,4,5-tetrahydrodipicolinate N2-acetyltransferase, EC 2.3.1.89
   H2O + Acetyl-CoA + tetrahydrodipicolinate <=> CoA + L-2-Acetamido-6-oxopimelate  (cytosol)
   Genes: U729_RS14295
   KEGG R04364

3. N6-Acetyl-LL-2,6-diaminoheptanedioate amidohydrolase, EC 3.5.1.47
   H2O + N-acetyl-LL-2,6-diaminopimelate <=> Acetate + LL-2,6-Diaminopimelate  (cytosol)
   Genes: U729_RS09360 and U729_RS10505
   KEGG R02733

4. LL-2,6-Diaminoheptanedioate 2-epimerase, EC 5.1.1.7
   LL-2,6-Diaminopimelate <=> meso-2,6-Diaminopimelate  (cytosol)
   Genes: U729_RS12940
   KEGG R02735

5. UDP-N-acetylmuramoyl-L-alanyl-D-glutamate:(L)-meso-2,6-diaminoheptanedioate gamma-ligase (ADP-forming), EC 6.3.2.13
   ATP + meso-2,6-Diaminopimelate + UDP-N-acetylmuramoyl-L-alanyl-D-glutamate => ADP + Phosphate + H+ + UDP-N-acetylmuramoyl-L-alanyl-D-gamma-glutamyl-meso-2-6-diaminopimelate  (cytosol)
   Genes: U729_RS14070
   KEGG R02788

6. UDP-N-acetylmuramoyl-L-alanyl-D-glutamyl-meso-2,6-diaminoheptanedioate:D-alanyl-D-alanine ligase(ADP-forming), EC 6.3.2.10, 6.3.2.15
   ATP + Ala-Ala + UDP-N-acetylmuramoyl-L-alanyl-D-gamma-glutamyl-meso-2-6-diaminopimelate => ADP + Phosphate + H+ + UDP-N-acetylmuramoyl-L-alanyl-D-glutamyl-6-carboxy-L-lysyl-D-alanyl- D-alanine  (cytosol)
   KEGG R04617

7. meso-2,6-diaminoheptanedioate:NADP+ oxidoreductase (deaminating), EC 1.4.1.16
   H2O + NADP + meso-2,6-Diaminopimelate <=> NADPH + NH3 + H+ + L-2-Amino-6-oxopimelate  (cytosol)
   Genes: U729_RS07780
   KEGG R02755

8. rxn03012, EC 3.5.99.-
   L-2-Amino-6-oxopimelate => H2O + H+ + tetrahydrodipicolinate  (cytosol)
   KEGG R04336

9. meso-2,6-diaminoheptanedioate carboxy-lyase (L-lysine-forming), EC 4.1.1.20
   H+ + meso-2,6-Diaminopimelate => CO2 + L-Lysine  (cytosol)
   Genes: U729_RS02975
   KEGG R00451

10. acetyl-CoA:2-oxoglutarate C-acetyltransferase (thioester-hydrolysing, carboxymethyl forming), EC 2.3.3.14, 4.1.3.21
   H2O + Acetyl-CoA + 2-Oxoglutarate => CoA + H+ + Homocitrate  (cytosol)
   Genes: U729_RS06055
   KEGG R00271

11. 2,3,4,5-Tetrahydrodipicolinate:NADP+ oxidoreductase, EC 1.3.1.26
   NADPH + H+ + Dihydrodipicolinate => NADP + tetrahydrodipicolinate  (cytosol)
   KEGG R04199

Genes: U729_RS14290, U729_RS14295, U729_RS12940, U729_RS09360, U729_RS10505, U729_RS14070, U729_RS07780, U729_RS02975, U729_RS06055

Subsystem: Lysine biosynthesis